One subsystem of EL (cumbof/muODE), a genome-scale metabolic model of an organism or community that the file does not name: 5 reactions and 3 genes.

- H+ + ATP + AMP ⇌ 2 ADP in the cytosol. ATP:AMP phosphotransferase (EC 2.7.4.3), encoded by CP001726_1_2152. KEGG R00127; MetaNetX MNXR95450.
- GTP + L-Aspartate + IMP → 2 H+ + Phosphate + GDP + Adenylosuccinate in the cytosol. IMP:L-aspartate ligase (GDP-forming) (EC 6.3.4.4), encoded by CP001726_1_34. KEGG R01135; MetaNetX MNXR95495.
- Adenylosuccinate ⇌ AMP + Fumarate in the cytosol. N6-(1,2-dicarboxyethyl)AMP AMP-lyase (fumarate-forming) (EC 4.3.2.2), encoded by CP001726_1_261. KEGG R01083; MetaNetX MNXR95493.
- SAICAR ⇌ H+ + Fumarate + AICAR in the cytosol. 1-(5'-Phosphoribosyl)-5-amino-4-(N-succinocarboxamide)-imidazole AMP-lyase (EC 4.3.2.2), encoded by CP001726_1_261. MetaNetX MNXR95494.
- H+ + ATP + dAMP ⇌ ADP + dADP in the cytosol. ATP:dAMP phosphotransferase (EC 2.7.4.3), encoded by CP001726_1_2152. KEGG R01547; MetaNetX MNXR96117.

Genes: CP001726_1_2152, CP001726_1_261, CP001726_1_34

Subsystem: adenosine ribonucleotides de novo biosynthesis